Pyrimidine synthesis in Bacteroides uniformis dnLKV2
Subsystem of AGORA2 Bacteroides uniformis dnLKV2, a genome-scale metabolic model of Bacteroides uniformis dnLKV2, version 2.01. It holds 11 reactions and 19 genes.

1. Carbamoyl-Phosphate Synthase (Glutamine-Hydrolysing), EC 6.3.5.5
   2 ATP + L-glutamine + Water + Bicarbonate -> 2 ADP + Carbamoyl phosphate + L-glutamate + 2 proton + hydrogenphosphate  (cytosol)
   Genes: 1235787.3.3073_1.peg or 1235787.3.3074_4.peg or 1235787.3.4050_1.peg
   Rhea 18636; KEGG R00575; MetaNetX MNXR96485

2. aspartate carbamoyltransferase, EC 2.1.3.2
   L-aspartate + Carbamoyl phosphate -> N-Carbamoyl-L-aspartate + proton + hydrogenphosphate  (cytosol)
   Genes: 1235787.3.2839_5.peg
   Rhea 20016; KEGG R01397; MetaNetX MNXR96080

3. Dihydroorotase, EC 3.5.2.3
   (S)-dihydroorotate + Water <-> N-Carbamoyl-L-aspartate + proton  (cytosol)
   Genes: 1235787.3.2342_6.peg
   Rhea 24299; KEGG R01993; MetaNetX MNXR97428

4. CTP Synthase (Glutamine), EC 6.3.4.2
   ATP + L-glutamine + Water + UTP -> ADP + CTP + L-glutamate + 2 proton + hydrogenphosphate  (cytosol)
   Genes: 1235787.3.2808_19.peg
   Rhea 26429; KEGG R00573; MetaNetX MNXR96945

5. Fumarate dependent DHORD, EC 1.3.98.1
   (S)-dihydroorotate + Fumarate -> Orotate + Succinate  (cytosol)
   Genes: 1235787.3.2956_9.peg

6. Orotidine-5-phosphate pyrophosphate phosphoribosyltransferase, EC 2.4.2.10
   Orotate + 5-Phospho-alpha-D-ribose 1-diphosphate -> Orotidine 5-phosphate + Diphosphate  (cytosol)
   Genes: 1235787.3.937_13.peg
   MetaNetX MNXR69599

7. Orotidine-5-Phosphate Decarboxylase, EC 4.1.1.23
   proton + Orotidine 5-phosphate -> Carbon dioxide + UMP  (cytosol)
   Genes: 1235787.3.1030_14.peg
   Rhea 11599; KEGG R00965; MetaNetX MNXR102190

8. Uridine Kinase (ATP:Uridine), EC 2.7.1.213, 2.7.1.48
   ATP + Uridine -> ADP + proton + UMP  (cytosol)
   Genes: C801_RS06905 or udk [WP_005831829.1] or C801_RS03500
   KEGG R00964; MetaNetX MNXR105162

9. uridine kinase (GTP:Uridine), EC 2.7.1.48
   GTP + Uridine -> GDP + proton + UMP  (cytosol)
   Genes: C801_RS03500 or udk [WP_005831829.1] or C801_RS06905
   KEGG R00968; MetaNetX MNXR105163

10. uridine kinase (ITP:Uridine), EC 2.7.1.48
   ITP(3-) + Uridine -> proton + IDP(3-) + UMP  (cytosol)
   Genes: C801_RS06905 or C801_RS03500 or udk [WP_005831829.1]
   KEGG R00970; MetaNetX MNXR105164

11. yUMP synthetase, EC 4.2.1.70
   alpha-D-Ribose 5-phosphate + uracil <-> Water + Pseudouridine 5-phosphate  (cytosol)
   Genes: ((WP_034523355.1 or C801_RS05115) and C801_RS02220) or (unknown gene and C801_RS10550 and C801_RS05825 and C801_RS04380 and unknown gene and C801_RS19365)
   MetaNetX MNXR70083

Genes: 1235787.3.2839_5.peg, 1235787.3.3073_1.peg, 1235787.3.3074_4.peg, 1235787.3.4050_1.peg, 1235787.3.2808_19.peg, 1235787.3.2956_9.peg, 1235787.3.2342_6.peg, 1235787.3.1030_14.peg, 1235787.3.937_13.peg, C801_RS06905, udk, C801_RS03500, WP_034523355.1, C801_RS05115, C801_RS02220, C801_RS10550, C801_RS05825, C801_RS04380, C801_RS19365